AGORA 1.03 Alistipes shahii WAL 8301: Fructose and mannose metabolism
Organism: Alistipes shahii WAL 8301
8 reactions and 9 genes.

1. D-Fructose 1-Phosphate D-Glyceraldehyde-3-Phosphate-Lyase (FBA2), EC 4.1.2.13
   D-Fructose 1-phosphate ⇌ Dihydroxyacetone phosphate + D-Glyceraldehyde  (cytosol)
   Genes: g.3099.peg.2818

2. Hexokinase (D-Mannose:ATP) (HEX4), EC 2.7.1.1, 2.7.1.7
   ATP + D-Mannose → ADP + proton + D-Mannose 6-phosphate  (cytosol)

3. Mannose-6-Phosphate Isomerase (MAN6PI), EC 5.3.1.8
   D-Mannose 6-phosphate ⇌ D-Fructose 6-phosphate  (cytosol)
   Genes: g.3099.peg.461 or g.3099.peg.1714

4. UTP:D-Fructose-6-Phosphate 1-Phosphotransferase (r0191)
   D-Fructose 6-phosphate + UTP → D-Fructose 1,6-bisphosphate + proton + UDP  (cytosol)
   Genes: g.3099.peg.2068

5. Phosphomannomutase (PMANM), EC 5.4.2.8
   D-Mannose 1-phosphate ⇌ D-Mannose 6-phosphate  (cytosol)
   Genes: g.3099.peg.1411

6. mannose-1-phosphate guanylyltransferase (MAN1PT), EC 2.7.7.13
   GTP + proton + D-Mannose 1-phosphate → GDP-alpha-D-mannose(2-) + Diphosphate  (cytosol)
   Genes: g.3099.peg.757 or g.3099.peg.757

7. xylose isomerase (XYLI2), EC 5.3.1.5
   D-glucose ⇌ D-Fructose  (cytosol)
   Genes: g.3099.peg.2353

8. Hexokinase (D-Fructose:ATP) (HEX7), EC 2.7.1.1, 2.7.1.4
   ATP + D-Fructose → ADP + D-Fructose 6-phosphate + proton  (cytosol)
   Genes: g.3099.peg.654 or g.3099.peg.255